Klebsiella_pneumoniae_subsp._pneumoniae_HS11286_Metacyc (JunGeng/Microbiota-D3): siroheme biosynthesis
Organism: Klebsiella pneumoniae subsp. pneumoniae HS11286
4 reactions and 2 genes.

1. uroporphyrinogen-III C-methyltransferase;uroporphyrin-III (C2)-methyltransferase;S-adenosyl-L-methionine:uroporphyrinogen-III C-methyltransferase;uroporphyrinogen-III (C2)-methyltransferase
   S-Adenosyl-L-methionine + uroporphyrinogen-III => S-adenosyl-L-homocysteine + precorrin-1 + H+  (system)
   Genes: KPHS_41900 [YP_005228490.1] or KPHS_49060 [YP_005229206.1]

2. uroporphyrinogen-III (C7)-methyltransferase;uroporphyrin-III (C7)-methyltransferase;precorrin-1 C-methyltransferase;S-adenosyl-L-methionine:precorrin-1 C-methyltransferase
   precorrin-1 + S-Adenosyl-L-methionine => S-adenosyl-L-homocysteine + precorrin-2  (system)
   Genes: KPHS_41900 [YP_005228490.1] or KPHS_49060 [YP_005229206.1]

3. precorrin-2 dehydrogenase, EC 1.3.1.76
   precorrin-2 + NAD+ => NADH + 2 H+ + sirohydrochlorin  (system)
   Genes: KPHS_41900 [YP_005228490.1] or KPHS_49060 [YP_005229206.1]

4. sirohydrochlorin ferrochelatase, EC 4.99.1.4
   Fe2+ + sirohydrochlorin => 2 H+ + siroheme  (system)
   Genes: KPHS_41900 [YP_005228490.1] or KPHS_49060 [YP_005229206.1]